(Kdo)2-lipid A biosynthesis (P. gingivalis) in an organism or community that the file does not name
Subsystem of bin_001 (David-Lee86/min-com-choc), a genome-scale metabolic model of an organism or community that the file does not name. It holds 6 reactions and 2 genes.

- a palmitoyl-[acp] + α-Kdo-(2->4)-α-Kdo-(2->6)-lipid IVA (P. gingivalis) => P. gingivalis Kdo2-lipid A (penta-acylated, bis-phosphorylated) + a soluble [acyl-carrier protein] in the cytosol. RXN-22250, encoded by (bin_001_contig22_115911_116606_+) or (bin_001_contig22_116566_116844_+).
- P. gingivalis Kdo2-lipid A (penta-acylated, bis-phosphorylated) + H2O => P. gingivalis Kdo2-lipid A (penta-acylated, 4'-dephosphorylated) + phosphate in the cytosol. RXN-22253, no gene assigned.
- P. gingivalis Kdo2-lipid A (penta-acylated, 4'-dephosphorylated) + H2O => P. gingivalis Kdo2-lipid A (3'-deacylated, 4'-dephosphorylated) + (3R)-3-hydroxy-13-methyltetradecanoate + H+ in the cytosol. RXN-22252, no gene assigned.
- P. gingivalis Kdo2-lipid A (3'-deacylated, 4'-dephosphorylated) + H2O => P. gingivalis Kdo2-lipid A (3'-deacylated, non-phosphorylated) + phosphate in the cytosol. RXN-22262, no gene assigned.
- P. gingivalis Kdo2-lipid A (penta-acylated, 4'-dephosphorylated) + H2O => P. gingivalis Kdo2-lipid A (3-deacylated, 4'-dephosphorylated) + (3R)-3-hydroxyhexadecanoate + H+ in the cytosol. RXN-22251, no gene assigned.
- P. gingivalis Kdo2-lipid A (penta-acylated, 4'-dephosphorylated) + H2O => P. gingivalis Kdo2-lipid A (penta-acylated, non-phosphorylated) + phosphate in the cytosol. RXN-22273, no gene assigned.